Biosynthesis of secondary metabolites - Hymenobacter swuensis (part 1 of 3)
KEGG pathway hsw01110
Organism: Hymenobacter swuensis (Prokaryotes > Bacteria > Bacteroidota > Hymenobacter)
Derived from the reference map by orthology, which does not show that the pathway is active here.
Class: Pathway map

Valine/isoleucine biosynthesis, pyruvate => valine / 2-oxobutanoate => isoleucine (module M00019, complete in this genome):
Step 1: Pyruvate <=> (S)-2-Acetolactate. (S)-2-Acetolactate + CO2 <=> 2 Pyruvate (R00226, EC 2.2.1.6). Catalysed by acetolactate synthase I/II/III large subunit: Hsw_2942; acetolactate synthase I/III small subunit: Hsw_2943.
Step 2: (S)-2-Acetolactate <=> 3-Hydroxy-3-methyl-2-oxobutanoic acid (R05071, EC 1.1.1.86). Catalysed by ketol-acid reductoisomerase: Hsw_2944.
Step 3: 3-Hydroxy-3-methyl-2-oxobutanoic acid <=> (R)-2,3-Dihydroxy-3-methylbutanoate. (R)-2,3-Dihydroxy-3-methylbutanoate + NADP+ <=> 3-Hydroxy-3-methyl-2-oxobutanoic acid + NADPH + H+ (R04440, EC 1.1.1.86). Catalysed by ketol-acid reductoisomerase: Hsw_2944.
  Alternative to steps 2-3: (S)-2-Acetolactate => (R)-2,3-Dihydroxy-3-methylbutanoate. (R)-2,3-Dihydroxy-3-methylbutanoate + NADP+ <=> (S)-2-Acetolactate + NADPH + H+ (R04439, EC 1.1.1.86). Catalysed by ketol-acid reductoisomerase: Hsw_2944.
Step 4: (R)-2,3-Dihydroxy-3-methylbutanoate <=> 3-Methyl-2-oxobutanoic acid. (R)-2,3-Dihydroxy-3-methylbutanoate <=> 3-Methyl-2-oxobutanoic acid + H2O (R04441, EC 4.2.1.9). Catalysed by dihydroxy-acid dehydratase: Hsw_2941.
Step 5: 3-Methyl-2-oxobutanoic acid <=> L-Valine. L-Valine + 2-Oxoglutarate <=> 3-Methyl-2-oxobutanoic acid + L-Glutamate (R01214, EC 2.6.1.42). Catalysed by branched-chain amino acid aminotransferase: Hsw_2940, Hsw_3161.
Step 6: New starting compound: 2-Oxobutanoate <=> (S)-2-Aceto-2-hydroxybutanoate. Pyruvate + 2-Oxobutanoate <=> (S)-2-Aceto-2-hydroxybutanoate + CO2 (R08648, EC 2.2.1.6). Catalysed by acetolactate synthase I/II/III large subunit: Hsw_2942; acetolactate synthase I/III small subunit: Hsw_2943.
Step 7: (S)-2-Aceto-2-hydroxybutanoate <=> (R)-3-Hydroxy-3-methyl-2-oxopentanoate (R05069, EC 1.1.1.86). Catalysed by ketol-acid reductoisomerase: Hsw_2944.
Step 8: (R)-3-Hydroxy-3-methyl-2-oxopentanoate <=> (R)-2,3-Dihydroxy-3-methylpentanoate. (R)-2,3-Dihydroxy-3-methylpentanoate + NADP+ <=> (R)-3-Hydroxy-3-methyl-2-oxopentanoate + NADPH + H+ (R05068, EC 1.1.1.86). Catalysed by ketol-acid reductoisomerase: Hsw_2944.
Step 9: (R)-2,3-Dihydroxy-3-methylpentanoate <=> (S)-3-Methyl-2-oxopentanoic acid. (R)-2,3-Dihydroxy-3-methylpentanoate <=> (S)-3-Methyl-2-oxopentanoic acid + H2O (R05070, EC 4.2.1.9). Catalysed by dihydroxy-acid dehydratase: Hsw_2941.
Step 10: (S)-3-Methyl-2-oxopentanoic acid <=> L-Isoleucine. L-Isoleucine + 2-Oxoglutarate <=> (S)-3-Methyl-2-oxopentanoic acid + L-Glutamate (R02199, EC 2.6.1.42). Catalysed by branched-chain amino acid aminotransferase: Hsw_2940, Hsw_3161.

Histidine biosynthesis, PRPP => histidine (module M00026, complete in this genome):
Step 1: 5-Phospho-alpha-D-ribose 1-diphosphate <=> 1-(5-Phospho-D-ribosyl)-ATP. 1-(5-Phospho-D-ribosyl)-ATP + Diphosphate <=> ATP + 5-Phospho-alpha-D-ribose 1-diphosphate (R01071, EC 2.4.2.17). Catalysed by ATP phosphoribosyltransferase: Hsw_2177.
Step 2: 1-(5-Phospho-D-ribosyl)-ATP <=> Phosphoribosyl-AMP. 1-(5-Phospho-D-ribosyl)-ATP + H2O <=> Phosphoribosyl-AMP + Diphosphate (R04035, EC 3.6.1.31). Catalysed by phosphoribosyl-AMP cyclohydrolase / phosphoribosyl-ATP pyrophosphohydrolase: Hsw_2186.
Step 3: Phosphoribosyl-AMP <=> 5-(5-Phospho-D-ribosylaminoformimino)-1-(5-phosphoribosyl)-imidazole-4-carboxamide. Phosphoribosyl-AMP + H2O <=> 5-(5-Phospho-D-ribosylaminoformimino)-1-(5-phosphoribosyl)-imidazole-4-carboxamide (R04037, EC 3.5.4.19). Catalysed by phosphoribosyl-AMP cyclohydrolase / phosphoribosyl-ATP pyrophosphohydrolase: Hsw_2186.
Step 4: 5-(5-Phospho-D-ribosylaminoformimino)-1-(5-phosphoribosyl)-imidazole-4-carboxamide <=> N-(5'-Phospho-D-1'-ribulosylformimino)-5-amino-1-(5''-phospho-D-ribosyl)-4-imidazolecarboxamide (R04640, EC 5.3.1.16). Catalysed by phosphoribosylformimino-5-aminoimidazole carboxamide ribotide isomerase: Hsw_2184.
Step 5: N-(5'-Phospho-D-1'-ribulosylformimino)-5-amino-1-(5''-phospho-D-ribosyl)-4-imidazolecarboxamide <=> D-erythro-1-(Imidazol-4-yl)glycerol 3-phosphate. N-(5'-Phospho-D-1'-ribulosylformimino)-5-amino-1-(5''-phospho-D-ribosyl)-4-imidazolecarboxamide + L-Glutamine <=> D-erythro-1-(Imidazol-4-yl)glycerol 3-phosphate + 1-(5'-Phosphoribosyl)-5-amino-4-imidazolecarboxamide + L-Glutamate (R04558, EC 4.3.2.10). Catalysed by imidazole glycerol-phosphate synthase subunit HisF: Hsw_2185; imidazole glycerol-phosphate synthase subunit HisH: Hsw_2183.
Step 6: D-erythro-1-(Imidazol-4-yl)glycerol 3-phosphate <=> 3-(Imidazol-4-yl)-2-oxopropyl phosphate. D-erythro-1-(Imidazol-4-yl)glycerol 3-phosphate <=> 3-(Imidazol-4-yl)-2-oxopropyl phosphate + H2O (R03457, EC 4.2.1.19). Catalysed by imidazoleglycerol-phosphate dehydratase / histidinol-phosphatase: Hsw_2182.
Step 7: 3-(Imidazol-4-yl)-2-oxopropyl phosphate <=> L-Histidinol phosphate. L-Histidinol phosphate + 2-Oxoglutarate <=> 3-(Imidazol-4-yl)-2-oxopropyl phosphate + L-Glutamate (R03243, EC 2.6.1.9). Catalysed by histidinol-phosphate aminotransferase: Hsw_2179.
Step 8: L-Histidinol phosphate <=> L-Histidinol. L-Histidinol phosphate + H2O <=> L-Histidinol + Orthophosphate (R03013, EC 3.1.3.15). Catalysed by imidazoleglycerol-phosphate dehydratase / histidinol-phosphatase: Hsw_2182.
Step 9: L-Histidinol <=> L-Histidinal. L-Histidinol + NAD+ <=> L-Histidinal + NADH + H+ (R03012, EC 1.1.1.23). Catalysed by histidinol dehydrogenase: Hsw_2178.
Step 10: L-Histidinal <=> L-Histidine. L-Histidinal + H2O + NAD+ <=> L-Histidine + NADH + H+ (R01163, EC 1.1.1.23). Catalysed by histidinol dehydrogenase: Hsw_2178.

Heme biosynthesis, plants and bacteria, glutamate => heme (module M00121, complete in this genome):
Step 1: L-Glutamate <=> L-Glutamyl-tRNA(Glu). tRNA(Glu) + L-Glutamate + ATP <=> L-Glutamyl-tRNA(Glu) + Diphosphate + AMP (R05578, EC 6.1.1.17). Catalysed by glutamyl-tRNA synthetase: Hsw_4275.
Step 2: L-Glutamyl-tRNA(Glu) <=> (S)-4-Amino-5-oxopentanoate. L-Glutamyl-tRNA(Glu) + NADPH + H+ <=> (S)-4-Amino-5-oxopentanoate + tRNA(Glu) + NADP+ (R04109, EC 1.2.1.70). Catalysed by glutamyl-tRNA reductase: Hsw_4106, Hsw_PA0027.
Step 3: (S)-4-Amino-5-oxopentanoate <=> 5-Aminolevulinate. 5-Aminolevulinate <=> (S)-4-Amino-5-oxopentanoate (R02272, EC 5.4.3.8). Catalysed by glutamate-1-semialdehyde 2,1-aminomutase: Hsw_2728, Hsw_2788.
Step 4: 5-Aminolevulinate <=> Porphobilinogen. 2 5-Aminolevulinate <=> Porphobilinogen + 2 H2O (R00036, EC 4.2.1.24). Catalysed by porphobilinogen synthase: Hsw_3994.
Step 5: Porphobilinogen <=> Hydroxymethylbilane. 4 Porphobilinogen + H2O <=> Hydroxymethylbilane + 4 Ammonia (R00084, EC 2.5.1.61). Catalysed by hydroxymethylbilane synthase: Hsw_3442.
Step 6: Hydroxymethylbilane <=> Uroporphyrinogen III. Hydroxymethylbilane <=> Uroporphyrinogen III + H2O (R03165, EC 4.2.1.75). Catalysed by uroporphyrinogen-III synthase: Hsw_0271.
Step 7: Uroporphyrinogen III <=> Coproporphyrinogen III. Uroporphyrinogen III <=> Coproporphyrinogen III + 4 CO2 (R03197, EC 4.1.1.37). Catalysed by uroporphyrinogen decarboxylase: Hsw_1057.
Step 8: Coproporphyrinogen III <=> Protoporphyrinogen IX. Coproporphyrinogen III + Oxygen <=> Protoporphyrinogen IX + 2 CO2 + 2 H2O (R03220, EC 1.3.3.3). Catalysed by coproporphyrinogen III oxidase: Hsw_2293, Hsw_PA0022.
Step 9: Protoporphyrinogen IX <=> Protoporphyrin. Protoporphyrinogen IX + 3 Oxygen <=> Protoporphyrin + 3 Hydrogen peroxide (R03222, EC 1.3.3.4). Catalysed by protoporphyrinogen/coproporphyrinogen III oxidase: Hsw_3014.
Step 10: Protoporphyrin <=> Heme. Protoporphyrin + Fe2+ <=> Heme + 2 H+ (R00310, EC 4.98.1.1). Catalysed by protoporphyrin/coproporphyrin ferrochelatase: Hsw_0364.

Lysine biosynthesis, DAP aminotransferase pathway, aspartate => lysine (module M00527, complete in this genome):
Step 1: L-Aspartate <=> 4-Phospho-L-aspartate. ATP + L-Aspartate <=> ADP + 4-Phospho-L-aspartate (R00480, EC 2.7.2.4). Catalysed by aspartate kinase: Hsw_1564, Hsw_2520; bifunctional aspartokinase / homoserine dehydrogenase 1: Hsw_0013.
Step 2: 4-Phospho-L-aspartate <=> L-Aspartate 4-semialdehyde. L-Aspartate 4-semialdehyde + Orthophosphate + NADP+ <=> 4-Phospho-L-aspartate + NADPH + H+ (R02291, EC 1.2.1.11). Catalysed by aspartate-semialdehyde dehydrogenase: Hsw_3698.
Step 3: L-Aspartate 4-semialdehyde <=> (2S,4S)-4-Hydroxy-2,3,4,5-tetrahydrodipicolinate. L-Aspartate 4-semialdehyde + Pyruvate <=> (2S,4S)-4-Hydroxy-2,3,4,5-tetrahydrodipicolinate + H2O (R10147, EC 4.3.3.7). Catalysed by 4-hydroxy-tetrahydrodipicolinate synthase: Hsw_2007.
Step 4: (2S,4S)-4-Hydroxy-2,3,4,5-tetrahydrodipicolinate <=> 2,3,4,5-Tetrahydrodipicolinate. 2,3,4,5-Tetrahydrodipicolinate + NAD+ + H2O <=> (2S,4S)-4-Hydroxy-2,3,4,5-tetrahydrodipicolinate + NADH + H+ (R04198, EC 1.17.1.8). Catalysed by 4-hydroxy-tetrahydrodipicolinate reductase: Hsw_3060. Alternatively: 2,3,4,5-Tetrahydrodipicolinate + NADP+ + H2O <=> (2S,4S)-4-Hydroxy-2,3,4,5-tetrahydrodipicolinate + NADPH + H+ (R04199, EC 1.17.1.8). Catalysed by 4-hydroxy-tetrahydrodipicolinate reductase: Hsw_3060.
Step 5: 2,3,4,5-Tetrahydrodipicolinate <=> LL-2,6-Diaminoheptanedioate. LL-2,6-Diaminoheptanedioate + 2-Oxoglutarate <=> 2,3,4,5-Tetrahydrodipicolinate + L-Glutamate + H2O (R07613, EC 2.6.1.83). Catalysed by LL-diaminopimelate aminotransferase: Hsw_4151.
Step 6: LL-2,6-Diaminoheptanedioate <=> meso-2,6-Diaminoheptanedioate (R02735, EC 5.1.1.7). Catalysed by diaminopimelate epimerase: Hsw_3555.
Step 7: meso-2,6-Diaminoheptanedioate <=> L-Lysine. meso-2,6-Diaminoheptanedioate <=> L-Lysine + CO2 (R00451, EC 4.1.1.20). Catalysed by diaminopimelate decarboxylase: Hsw_1563.

Tryptophan biosynthesis, chorismate => tryptophan (module M00023, complete in this genome):
Step 1: Chorismate <=> Anthranilate. Chorismate + Ammonia <=> Anthranilate + Pyruvate + H2O (R00985, EC 4.1.3.27). Catalysed by anthranilate synthase component I: Hsw_1504; anthranilate synthase component II: Hsw_0338, Hsw_1505. Alternatively: Chorismate + L-Glutamine <=> Anthranilate + Pyruvate + L-Glutamate (R00986, EC 4.1.3.27). Catalysed by anthranilate synthase component I: Hsw_1504; anthranilate synthase component II: Hsw_0338, Hsw_1505.
Step 2: Anthranilate <=> N-(5-Phospho-D-ribosyl)anthranilate. N-(5-Phospho-D-ribosyl)anthranilate + Diphosphate <=> Anthranilate + 5-Phospho-alpha-D-ribose 1-diphosphate (R01073, EC 2.4.2.18). Catalysed by anthranilate phosphoribosyltransferase: Hsw_1506.
Step 3: N-(5-Phospho-D-ribosyl)anthranilate <=> 1-(2-Carboxyphenylamino)-1-deoxy-D-ribulose 5-phosphate (R03509, EC 5.3.1.24). Catalysed by phosphoribosylanthranilate isomerase: Hsw_1508, Hsw_2166.
Step 4: 1-(2-Carboxyphenylamino)-1-deoxy-D-ribulose 5-phosphate <=> Indoleglycerol phosphate. 1-(2-Carboxyphenylamino)-1-deoxy-D-ribulose 5-phosphate <=> Indoleglycerol phosphate + CO2 + H2O (R03508, EC 4.1.1.48). Catalysed by indole-3-glycerol phosphate synthase: Hsw_1507.
Step 5: Indoleglycerol phosphate <=> L-Tryptophan. L-Serine + Indoleglycerol phosphate <=> L-Tryptophan + D-Glyceraldehyde 3-phosphate + H2O (R02722, EC 4.2.1.20). Catalysed by tryptophan synthase alpha chain: Hsw_1511; tryptophan synthase beta chain: Hsw_1510.

Glyoxylate cycle (module M00012, complete in this genome):
Step 1: Acetyl-CoA + Oxaloacetate <=> Citrate. Citrate + CoA <=> Acetyl-CoA + H2O + Oxaloacetate (R00351, EC 2.3.3.1). Catalysed by citrate synthase: Hsw_2055.
Step 2: Citrate <=> cis-Aconitate. Citrate <=> cis-Aconitate + H2O (R01325, EC 4.2.1.3). Catalysed by aconitate hydratase: Hsw_1203.
Step 3: cis-Aconitate <=> Isocitrate. Isocitrate <=> cis-Aconitate + H2O (R01900, EC 4.2.1.3). Catalysed by aconitate hydratase: Hsw_1203.
Step 4: Isocitrate <=> Glyoxylate. Isocitrate <=> Succinate + Glyoxylate (R00479, EC 4.1.3.1). Catalysed by isocitrate/methylisocitrate lyase: Hsw_3147.
Step 5: Acetyl-CoA + Glyoxylate <=> (S)-Malate. (S)-Malate + CoA <=> Acetyl-CoA + H2O + Glyoxylate (R00472, EC 2.3.3.9). Catalysed by malate synthase: Hsw_3146.
Step 6: (S)-Malate <=> Oxaloacetate. (S)-Malate + NAD+ <=> Oxaloacetate + NADH + H+ (R00342, EC 1.1.1.37). Catalysed by malate dehydrogenase: Hsw_0857.

Threonine biosynthesis, aspartate => homoserine => threonine (module M00018, complete in this genome):
Step 1: L-Aspartate <=> 4-Phospho-L-aspartate. Reaction R00480 (Hsw_1564, Hsw_2520, Hsw_0013), as in step 1 of module M00527.
Step 2: 4-Phospho-L-aspartate <=> L-Aspartate 4-semialdehyde. Reaction R02291 (Hsw_3698), as in step 2 of module M00527.
Step 3: L-Aspartate 4-semialdehyde <=> L-Homoserine. L-Homoserine + NAD+ <=> L-Aspartate 4-semialdehyde + NADH + H+ (R01773, EC 1.1.1.3). Catalysed by homoserine dehydrogenase: Hsw_3710; bifunctional aspartokinase / homoserine dehydrogenase 1: Hsw_0013. Alternatively: L-Homoserine + NADP+ <=> L-Aspartate 4-semialdehyde + NADPH + H+ (R01775, EC 1.1.1.3). Catalysed by homoserine dehydrogenase: Hsw_3710; bifunctional aspartokinase / homoserine dehydrogenase 1: Hsw_0013.
Step 4: L-Homoserine <=> O-Phospho-L-homoserine. ATP + L-Homoserine <=> ADP + O-Phospho-L-homoserine (R01771, EC 2.7.1.39). Catalysed by homoserine kinase: Hsw_0012.
Step 5: O-Phospho-L-homoserine <=> L-Threonine. O-Phospho-L-homoserine + H2O <=> L-Threonine + Orthophosphate (R01466, EC 4.2.3.1). Catalysed by threonine synthase: Hsw_0011, Hsw_0695.

Lycopene biosynthesis, geranylgeranyl-PP => lycopene (module M00097, complete in this genome):
Step 1: Geranylgeranyl diphosphate <=> Prephytoene diphosphate. 2 Geranylgeranyl diphosphate <=> Diphosphate + Prephytoene diphosphate (R02065, EC 2.5.1.32). Catalysed by 15-cis-phytoene synthase: Hsw_1155.
Step 2: Prephytoene diphosphate <=> 15-cis-Phytoene. Prephytoene diphosphate <=> Diphosphate + 15-cis-Phytoene (R04218, EC 2.5.1.32). Catalysed by 15-cis-phytoene synthase: Hsw_1155.
Step 3: 15-cis-Phytoene <=> 15,9'-dicis-Phytofluene. Reaction R09653. No gene is listed for this step.
Step 4: 15,9'-dicis-Phytofluene <=> 9,15,9'-tricis-zeta-Carotene. Reaction R09654. No gene is listed for this step.
Step 5: 9,15,9'-tricis-zeta-Carotene <=> 9,9'-dicis-zeta-Carotene. Reaction R09655. No gene is listed for this step.
Step 6: 9,9'-dicis-zeta-Carotene <=> 7,9,9'-tricis-Neurosporene. Reaction R09656. No gene is listed for this step.
Step 7: 7,9,9'-tricis-Neurosporene <=> 7,9,7',9'-tetracis-Lycopene. Reaction R09658. No gene is listed for this step.
Step 8: 7,9,7',9'-tetracis-Lycopene <=> Lycopene. Reaction R07512. No gene is listed for this step.
Step 9: From the product of step 2: 15-cis-Phytoene <=> all-trans-Phytofluene. 15-cis-Phytoene + Acceptor <=> all-trans-Phytofluene + Reduced acceptor (R09692, EC 1.3.99.28, 1.3.99.29, 1.3.99.31). Catalysed by phytoene desaturase: Hsw_1154.
Step 10: all-trans-Phytofluene <=> all-trans-zeta-Carotene. all-trans-Phytofluene + Acceptor <=> all-trans-zeta-Carotene + Reduced acceptor (R04787, EC 1.3.99.28, 1.3.99.29, 1.3.99.31). Catalysed by phytoene desaturase: Hsw_1154.
Step 11: all-trans-zeta-Carotene <=> all-trans-Neurosporene. all-trans-zeta-Carotene + Reduced acceptor + Oxygen <=> all-trans-Neurosporene + 2 H2O + Acceptor (R04798, EC 1.3.99.26, 1.3.99.28, 1.3.99.31). Catalysed by phytoene desaturase: Hsw_1154.
Step 12: all-trans-Neurosporene <=> Lycopene. all-trans-Neurosporene + Reduced acceptor + Oxygen <=> Lycopene + Acceptor + 2 H2O (R04800, EC 1.3.99.26, 1.3.99.31). Catalysed by phytoene desaturase: Hsw_1154.

Leucine biosynthesis, 2-oxoisovalerate => 2-oxoisocaproate (module M00432, complete in this genome):
Step 1: 3-Methyl-2-oxobutanoic acid + Acetyl-CoA <=> alpha-Isopropylmalate. alpha-Isopropylmalate + CoA <=> Acetyl-CoA + 3-Methyl-2-oxobutanoic acid + H2O (R01213, EC 2.3.3.13). Catalysed by 2-isopropylmalate synthase: Hsw_2947.
Step 2: alpha-Isopropylmalate <=> (2R,3S)-3-Isopropylmalate. alpha-Isopropylmalate <=> 2-Isopropylmaleate + H2O (R03968, EC 4.2.1.33). Catalysed by 3-isopropylmalate/(R)-2-methylmalate dehydratase large subunit: Hsw_2949; 3-isopropylmalate/(R)-2-methylmalate dehydratase small subunit: Hsw_2950. Then: (2R,3S)-3-Isopropylmalate <=> 2-Isopropylmaleate + H2O (R04001, EC 4.2.1.33). Catalysed by 3-isopropylmalate/(R)-2-methylmalate dehydratase large subunit: Hsw_2949; 3-isopropylmalate/(R)-2-methylmalate dehydratase small subunit: Hsw_2950.
Step 3: (2R,3S)-3-Isopropylmalate => 4-Methyl-2-oxopentanoate. (2R,3S)-3-Isopropylmalate + NAD+ <=> (2S)-2-Isopropyl-3-oxosuccinate + NADH + H+ (R04426, EC 1.1.1.85). Catalysed by 3-isopropylmalate dehydrogenase: Hsw_2951. Then: 4-Methyl-2-oxopentanoate + CO2 <=> (2S)-2-Isopropyl-3-oxosuccinate (R01652). Non-enzymatic.

dTDP-L-Rha biosynthesis, Glc-1P => dTDP-L-Rha (module M00793, complete in this genome):
Step 1: D-Glucose 1-phosphate <=> dTDP-glucose. dTTP + D-Glucose 1-phosphate <=> Diphosphate + dTDP-glucose (R02328, EC 2.7.7.24). Catalysed by glucose-1-phosphate thymidylyltransferase: Hsw_0082, Hsw_0235, Hsw_3730.
Step 2: dTDP-glucose <=> dTDP-4-oxo-6-deoxy-D-glucose. dTDP-glucose <=> dTDP-4-oxo-6-deoxy-D-glucose + H2O (R06513, EC 4.2.1.46). Catalysed by dTDP-glucose 4,6-dehydratase: Hsw_0080, Hsw_0797.
Step 3: dTDP-4-oxo-6-deoxy-D-glucose <=> dTDP-4-dehydro-beta-L-rhamnose (R06514, EC 5.1.3.13). Catalysed by dTDP-4-dehydrorhamnose 3,5-epimerase: Hsw_2794, Hsw_3785.
Step 4: dTDP-4-dehydro-beta-L-rhamnose <=> dTDP-L-rhamnose. dTDP-L-rhamnose + NADP+ <=> dTDP-4-dehydro-beta-L-rhamnose + NADPH + H+ (R02777, EC 1.1.1.133). Catalysed by dTDP-4-dehydrorhamnose reductase: Hsw_0673, Hsw_3438.

Astaxanthin biosynthesis, beta-carotene => astaxanthin (module M01044, complete in this genome):
Step 1: beta-Carotene <=> Echinenone. beta-Carotene + 2 Reduced acceptor + 2 Oxygen <=> Echinenone + 2 Acceptor + 3 H2O (R05345, EC 1.14.99.63). Catalysed by beta-carotene/zeaxanthin 4-ketolase: Hsw_1159.
Step 2: Echinenone <=> Canthaxanthin. Echinenone + 2 Reduced acceptor + 2 Oxygen <=> Canthaxanthin + 2 Acceptor + 3 H2O (R07563, EC 1.14.99.63). Catalysed by beta-carotene/zeaxanthin 4-ketolase: Hsw_1159.
Step 3: Canthaxanthin <=> Phoenicoxanthin. Canthaxanthin + 2 Reduced ferredoxin + H+ + Oxygen <=> Phoenicoxanthin + 2 Oxidized ferredoxin + H2O (R07568, EC 1.14.15.24). Catalysed by beta-carotene 3-hydroxylase: Hsw_1151.
Step 4: Phoenicoxanthin <=> Astaxanthin. Phoenicoxanthin + 2 Reduced ferredoxin + H+ + Oxygen <=> Astaxanthin + 2 Oxidized ferredoxin + H2O (R07572, EC 1.14.15.24). Catalysed by beta-carotene 3-hydroxylase: Hsw_1151.

Zeaxanthin biosynthesis, lycopene => beta-carotene => zeaxanthin (module M01045, complete in this genome):
Step 1: Lycopene <=> gamma-Carotene (R05341, EC 5.5.1.19). Catalysed by lycopene beta-cyclase: Hsw_0139.
Step 2: gamma-Carotene <=> beta-Carotene (R03824, EC 5.5.1.19). Catalysed by lycopene beta-cyclase: Hsw_0139.
Step 3: beta-Carotene <=> beta-Cryptoxanthin. beta-Carotene + 2 Reduced ferredoxin + H+ + Oxygen <=> beta-Cryptoxanthin + 2 Oxidized ferredoxin + H2O (R07558, EC 1.14.15.24). Catalysed by beta-carotene 3-hydroxylase: Hsw_1151.
Step 4: beta-Cryptoxanthin <=> Zeaxanthin. beta-Cryptoxanthin + 2 Reduced ferredoxin + H+ + Oxygen <=> Zeaxanthin + 2 Oxidized ferredoxin + H2O (R07559, EC 1.14.15.24). Catalysed by beta-carotene 3-hydroxylase: Hsw_1151.

Cysteine biosynthesis, serine => cysteine (module M00021, complete in this genome):
Step 1: L-Serine <=> O-Acetyl-L-serine. L-Serine + Acetyl-CoA <=> O-Acetyl-L-serine + CoA (R00586, EC 2.3.1.30). Catalysed by serine O-acetyltransferase: Hsw_0787.
Step 2: O-Acetyl-L-serine + Hydrogen sulfide <=> L-Cysteine. O-Acetyl-L-serine + Hydrogen sulfide <=> L-Cysteine + Acetate (R00897, EC 2.5.1.47). Catalysed by cysteine synthase: Hsw_0788.

Riboflavin biosynthesis, plants and bacteria, GTP => riboflavin/FMN/FAD (module M00125, partly present):
Step 1: GTP <=> 2,5-Diamino-6-(5-phospho-D-ribosylamino)pyrimidin-4(3H)-one. GTP + 4 H2O <=> Formate + 2,5-Diamino-6-(5-phospho-D-ribosylamino)pyrimidin-4(3H)-one + 2 Orthophosphate (R00425, EC 3.5.4.25). Catalysed by 3,4-dihydroxy 2-butanone 4-phosphate synthase / GTP cyclohydrolase II: Hsw_1970.
Step 2: 2,5-Diamino-6-(5-phospho-D-ribosylamino)pyrimidin-4(3H)-one <=> 5-Amino-6-(5'-phosphoribosylamino)uracil. 2,5-Diamino-6-(5-phospho-D-ribosylamino)pyrimidin-4(3H)-one + H2O <=> 5-Amino-6-(5'-phosphoribosylamino)uracil + Ammonia (R03459, EC 3.5.4.26). Catalysed by diaminohydroxyphosphoribosylaminopyrimidine deaminase / 5-amino-6-(5-phosphoribosylamino)uracil reductase: Hsw_0075.
Step 3: 5-Amino-6-(5'-phosphoribosylamino)uracil <=> 5-Amino-6-(5'-phospho-D-ribitylamino)uracil. 5-Amino-6-(5'-phospho-D-ribitylamino)uracil + NADP+ <=> 5-Amino-6-(5'-phosphoribosylamino)uracil + NADPH + H+ (R03458, EC 1.1.1.193). Catalysed by diaminohydroxyphosphoribosylaminopyrimidine deaminase / 5-amino-6-(5-phosphoribosylamino)uracil reductase: Hsw_0075.
Step 4: 5-Amino-6-(5'-phospho-D-ribitylamino)uracil <=> 5-Amino-6-(1-D-ribitylamino)uracil. Reaction R07280. No gene is listed for this step.
Step 5: New starting compound: D-Ribulose 5-phosphate <=> L-3,4-Dihydroxybutan-2-one 4-phosphate. D-Ribulose 5-phosphate <=> L-3,4-Dihydroxybutan-2-one 4-phosphate + Formate (R07281, EC 4.1.99.12). Catalysed by 3,4-dihydroxy 2-butanone 4-phosphate synthase / GTP cyclohydrolase II: Hsw_1970.
Step 6: 5-Amino-6-(1-D-ribitylamino)uracil + L-3,4-Dihydroxybutan-2-one 4-phosphate <=> 6,7-Dimethyl-8-(D-ribityl)lumazine. 5-Amino-6-(1-D-ribitylamino)uracil + L-3,4-Dihydroxybutan-2-one 4-phosphate <=> 6,7-Dimethyl-8-(D-ribityl)lumazine + 2 H2O + Orthophosphate (R04457, EC 2.5.1.78). Catalysed by 6,7-dimethyl-8-ribityllumazine synthase: Hsw_4256.
Step 7: 6,7-Dimethyl-8-(D-ribityl)lumazine <=> Riboflavin. 2 6,7-Dimethyl-8-(D-ribityl)lumazine <=> Riboflavin + 5-Amino-6-(1-D-ribitylamino)uracil (R00066, EC 2.5.1.9). Catalysed by riboflavin synthase: Hsw_2295.
Step 8: Riboflavin <=> FMN. ATP + Riboflavin <=> ADP + FMN (R00549, EC 2.7.1.26). Catalysed by riboflavin kinase / FMN adenylyltransferase: Hsw_3085.
Step 9: FMN <=> FAD. ATP + FMN <=> Diphosphate + FAD (R00161, EC 2.7.7.2). Catalysed by riboflavin kinase / FMN adenylyltransferase: Hsw_3085.

Menaquinone biosynthesis, chorismate (+ polyprenyl-PP) => menaquinol (module M00116, partly present):
Step 1: Chorismate <=> Isochorismate (R01717, EC 5.4.4.2). Catalysed by isochorismate synthase: Hsw_2926.
Step 2: Isochorismate <=> 2-Succinyl-5-enolpyruvyl-6-hydroxy-3-cyclohexene-1-carboxylate. Isochorismate + 2-Oxoglutarate <=> 2-Succinyl-5-enolpyruvyl-6-hydroxy-3-cyclohexene-1-carboxylate + CO2 (R08165, EC 2.2.1.9). Catalysed by 2-succinyl-5-enolpyruvyl-6-hydroxy-3-cyclohexene-1-carboxylate synthase: Hsw_2927.
Step 3: 2-Succinyl-5-enolpyruvyl-6-hydroxy-3-cyclohexene-1-carboxylate <=> (1R,6R)-6-Hydroxy-2-succinylcyclohexa-2,4-diene-1-carboxylate. Reaction R08166. No gene is listed for this step.
Step 4: (1R,6R)-6-Hydroxy-2-succinylcyclohexa-2,4-diene-1-carboxylate <=> 2-Succinylbenzoate. 2-Succinylbenzoate + H2O <=> (1R,6R)-6-Hydroxy-2-succinylcyclohexa-2,4-diene-1-carboxylate (R04031, EC 4.2.1.113). Catalysed by o-succinylbenzoate synthase: Hsw_2883.
Step 5: 2-Succinylbenzoate <=> 2-Succinylbenzoyl-CoA. ATP + 2-Succinylbenzoate + CoA <=> AMP + Diphosphate + 2-Succinylbenzoyl-CoA (R04030, EC 6.2.1.26). Catalysed by o-succinylbenzoate---CoA ligase: Hsw_2932.
Step 6: 2-Succinylbenzoyl-CoA <=> 1,4-Dihydroxy-2-naphthoyl-CoA. 2-Succinylbenzoyl-CoA <=> 1,4-Dihydroxy-2-naphthoyl-CoA + H2O (R07263, EC 4.1.3.36). Catalysed by naphthoate synthase: Hsw_2928.
Step 7: 1,4-Dihydroxy-2-naphthoyl-CoA <=> 1,4-Dihydroxy-2-naphthoate. 1,4-Dihydroxy-2-naphthoyl-CoA + H2O <=> 1,4-Dihydroxy-2-naphthoate + CoA (R07262, EC 3.1.2.28). Catalysed by 1,4-dihydroxy-2-naphthoyl-CoA hydrolase: Hsw_2925.
Step 8: 1,4-Dihydroxy-2-naphthoate + all-trans-Polyprenyl diphosphate <=> Demethylmenaquinol. all-trans-Polyprenyl diphosphate + 1,4-Dihydroxy-2-naphthoate <=> Demethylmenaquinol + Diphosphate + CO2 (R10757, EC 2.5.1.74). Catalysed by 1,4-dihydroxy-2-naphthoate polyprenyltransferase: Hsw_3001.
Step 9: Demethylmenaquinol <=> Menaquinol. Demethylmenaquinol + S-Adenosyl-L-methionine <=> Menaquinol + S-Adenosyl-L-homocysteine (R09736, EC 2.1.1.163). Catalysed by demethylmenaquinone methyltransferase / 2-methoxy-6-polyprenyl-1,4-benzoquinol methylase: Hsw_2514.

C5 isoprenoid biosynthesis, non-mevalonate pathway (module M00096, partly present):
Step 1: D-Glyceraldehyde 3-phosphate + Pyruvate <=> 1-Deoxy-D-xylulose 5-phosphate. Pyruvate + D-Glyceraldehyde 3-phosphate <=> 1-Deoxy-D-xylulose 5-phosphate + CO2 (R05636, EC 2.2.1.7). Catalysed by 1-deoxy-D-xylulose-5-phosphate synthase: Hsw_3702.
Step 2: 1-Deoxy-D-xylulose 5-phosphate <=> 2-C-Methyl-D-erythritol 4-phosphate. 2-C-Methyl-D-erythritol 4-phosphate + NADP+ <=> 1-Deoxy-D-xylulose 5-phosphate + NADPH + H+ (R05688, EC 1.1.1.267). Catalysed by 1-deoxy-D-xylulose-5-phosphate reductoisomerase: Hsw_3174.
Step 3: 2-C-Methyl-D-erythritol 4-phosphate <=> 4-(Cytidine 5'-diphospho)-2-C-methyl-D-erythritol. 2-C-Methyl-D-erythritol 4-phosphate + CTP <=> 4-(Cytidine 5'-diphospho)-2-C-methyl-D-erythritol + Diphosphate (R05633, EC 2.7.7.60). Catalysed by 2-C-methyl-D-erythritol 4-phosphate cytidylyltransferase: Hsw_0135.
Step 4: 4-(Cytidine 5'-diphospho)-2-C-methyl-D-erythritol <=> 2-Phospho-4-(cytidine 5'-diphospho)-2-C-methyl-D-erythritol. 4-(Cytidine 5'-diphospho)-2-C-methyl-D-erythritol + ATP <=> 2-Phospho-4-(cytidine 5'-diphospho)-2-C-methyl-D-erythritol + ADP (R05634, EC 2.7.1.148). Catalysed by 4-diphosphocytidyl-2-C-methyl-D-erythritol kinase: Hsw_0732.
